One subsystem of AGORA 1.03 Parabacteroides goldsteinii dnLKV18, a genome-scale metabolic model of Parabacteroides goldsteinii dnLKV18: 10 reactions and 16 genes.

reaction | equation | compartment | EC | gene rule | PMID
Alanine dehydrogenase (EC 1.4.1.1) | L-alanine + H2O + NAD+ <=> H+ + NADH + Ammonium + pyruvate | cytosol | - | g.31352.CDS.2990 or g.31352.CDS.2352 | -
Alanine Racemase | L-alanine <=> D-alanine | cytosol | 5.1.1.1 | 1235789.3.peg.4227 | -
D-alanine--D-alanine ligase (EC 6.3.2.4) | 2 D-alanine + ATP => ADP + D-Alanyl-D-alanine + H+ + phosphate | cytosol | - | unknown gene | -
Argininosuccinate Lyase | N(omega)-(L-Arginino)succinate <=> L-argininium(1+) + Fumarate | cytosol | 4.3.2.1 | 1235789.3.peg.2951 | -
argininosuccinate synthase, reversible | L-aspartate(1-) + ATP + L-citrulline <=> AMP + N(omega)-(L-Arginino)succinate + H+ + Diphosphate | cytosol | - | 1235789.3.peg.5395 | -
Asparagine Synthase (Glutamine-Hydrolysing) | L-aspartate(1-) + ATP + L-glutamine + H2O => AMP + L-asparagine + L-glutamate(1-) + H+ + Diphosphate | cytosol | 6.3.5.4 | 1235789.3.peg.119 | -
L-Asparagine Amidohydrolase / Cyanoamino Acid Metabolism / Nitrogen Metabolism Ec:3.5.1.1 Ec:3.5.1.38 | L-asparagine + H2O => L-aspartate(1-) + Ammonium | cytosol | - | 1235789.3.peg.1811 | -
asparagine synthetase | L-aspartate(1-) + ATP + Ammonium => AMP + L-asparagine + H+ + Diphosphate | cytosol | 6.3.1.1, 6.3.5.4 | 1235789.3.peg.110 or 1235789.3.peg.2910 | -
L-aspartase | L-aspartate(1-) => Fumarate + Ammonium | cytosol | 4.3.1.1 | 1235789.3.peg.1878 or 1235789.3.peg.2387 or 1235789.3.peg.5534 | -
Aspartate Transaminase | 2-Oxoglutarate + L-aspartate(1-) <=> L-glutamate(1-) + Oxaloacetate | cytosol | 2.6.1.1 | 1235789.3.peg.1235 or 1235789.3.peg.3285 or 1235789.3.peg.5419 or 1235789.3.peg.59 | -

Genes: g.31352.CDS.2990, g.31352.CDS.2352, 1235789.3.peg.4227, 1235789.3.peg.2951, 1235789.3.peg.5395, 1235789.3.peg.119, 1235789.3.peg.110, 1235789.3.peg.2910, 1235789.3.peg.1878, 1235789.3.peg.2387, 1235789.3.peg.5534, 1235789.3.peg.1235, 1235789.3.peg.3285, 1235789.3.peg.5419, 1235789.3.peg.59, 1235789.3.peg.1811

Subsystem: Alanine and aspartate metabolism